Bacillus_SEED_model (itsamit/GCM): Starch and sucrose metabolism
Organism: Niallia circulans
13 reactions and 27 genes.
The model file names no subsystems; reactions are grouped by the subsystem or pathway that their identifiers have in BiGG, VMH, KEGG or MetaCyc, so a group may be only a fragment of its pathway.

1. maltose glucohydrolase (rxn00022_c0), EC 3.2.1.20
   H2O + Maltose => 2 D-Glucose  (cytosol_0)
   Genes: fig|6666666.1052199.peg.4614 or fig|6666666.1052199.peg.5162 or fig|6666666.1052199.peg.4232 or fig|6666666.1052199.peg.4267

2. alpha,alpha-Trehalose:orthophosphate beta-D-glucosyltransferase (rxn01966_c0), EC 2.4.1.64
   Phosphate + TRHL <=> D-Glucose + beta-D-Glucose  (cytosol_0)
   Genes: fig|6666666.1052199.peg.3584 and unknown gene

3. Maltose phosphate 1 beta D glucosyltransferase (rxn01132_c0), EC 2.4.1.8
   Phosphate + Maltose <=> D-Glucose + beta-D-Glucose  (cytosol_0)
   Genes: unknown gene and fig|6666666.1052199.peg.3584

4. alpha,alpha-Trehalose-6-phosphate phosphoglucohydrolase (rxn00606_c0), EC 3.2.1.122, 3.2.1.93
   H2O + Trehalose <=> D-Glucose + D-glucose-6-phosphate  (cytosol_0)
   Genes: fig|6666666.1052199.peg.1840

5. Dextrin 6-alpha-D-glucanohydrolase (rxn06094_c0), EC 3.2.1.33
   H2O + Starch <=> D-Glucose + Amylose  (cytosol_0)
   Genes: fig|6666666.1052199.peg.3491 or fig|6666666.1052199.peg.1693 or fig|6666666.1052199.peg.4213

6. alpha,alpha-Trehalose glucohydrolase (rxn00007_c0), EC 3.2.1.28
   H2O + TRHL <=> 2 D-Glucose  (cytosol_0)
   Genes: fig|6666666.1052199.peg.2164

7. beta-D-Glucose 1-phosphate 1,6-phosphomutase (rxn01967_c0), EC 5.4.2.6
   beta-D-Glucose (cpd00501_c0) <=> beta-D-Glucose (cpd00863_c0)  (cytosol_0)
   Genes: fig|6666666.1052199.peg.2605 or fig|6666666.1052199.peg.3585 or fig|6666666.1052199.peg.2605 or fig|6666666.1052199.peg.3585

8. ATP alpha D glucose 1 phosphate adenylyltransferase (rxn00695_c0), EC 2.7.7.27
   ATP + Glucose-1-phosphate <=> PPi + ADPglucose  (cytosol_0)
   Genes: fig|6666666.1052199.peg.4764 and (fig|6666666.1052199.peg.4403 or fig|6666666.1052199.peg.4763)

9. cellobiose glucohydrolase (rxn00020_c0), EC 3.2.1.21
   H2O + CELB => 2 beta-D-Glucose  (cytosol_0)
   Genes: fig|6666666.1052199.peg.3515 or fig|6666666.1052199.peg.2215 or fig|6666666.1052199.peg.2555 or fig|6666666.1052199.peg.2554 or fig|6666666.1052199.peg.3614

10. 3 phospho D glyceroyl phosphate alpha D glucose 1 phosphate 6 phosphotransferase (rxn01215_c0), EC 2.7.1.106
   H+ + Glucose-1-phosphate + 1,3-Bisphospho-D-glycerate <=> 3-Phosphoglycerate + alpha-D-glucose-1,6-biphosphate  (cytosol_0)
   Genes: fig|6666666.1052199.peg.4306 or fig|6666666.1052199.peg.4448 or fig|6666666.1052199.peg.4872 or fig|6666666.1052199.peg.4459

11. CTP alpha D glucose 1 phosphate cytidylyltransferase (rxn00702_c0), EC 2.7.7.33
   CTP + Glucose-1-phosphate <=> PPi + CDP-glucose  (cytosol_0)
   Genes: fig|6666666.1052199.peg.1838

12. Maltose-6'-phosphate 6-phosphoglucohydrolase (rxn00607_c0), EC 3.2.1.122
   H2O + maltose-6-phosphate => D-Glucose + D-glucose-6-phosphate  (cytosol_0)
   Genes: fig|6666666.1052199.peg.4277 or fig|6666666.1052199.peg.3002

13. cellobiose glucohydrolase (rxn00222_c0), EC 3.2.1.21, 3.2.1.74
   H2O + CELB => 2 D-Glucose  (cytosol_0)
   Genes: fig|6666666.1052199.peg.2555 or fig|6666666.1052199.peg.2215 or fig|6666666.1052199.peg.3515 or fig|6666666.1052199.peg.2554 or fig|6666666.1052199.peg.3614